Pathway: Acarbose and validamycin biosynthesis - Clostridium sp. SY8519
KEGG pathway cls00525
Organism: Clostridium sp. SY8519 (Prokaryotes > Bacteria > Clostridia > Clostridium)
Derived from the reference map by orthology, which does not show that the pathway is active here.
Class: Metabolism > Biosynthesis of other secondary metabolites

Reactions
  D-Glucose 1-phosphate => dTDP-glucose. dTTP + D-Glucose 1-phosphate <=> Diphosphate + dTDP-glucose (R02328, EC 2.7.7.24). Catalysed by glucose-1-phosphate thymidylyltransferase: RfbA (CXIVA_25370).
  dTDP-glucose => dTDP-4-oxo-6-deoxy-D-glucose. dTDP-glucose <=> dTDP-4-oxo-6-deoxy-D-glucose + H2O (R06513, EC 4.2.1.46). Catalysed by dTDP-glucose 4,6-dehydratase: CXIVA_25360.

Compounds on the reference map, across all species
D-Glucose 1-phosphate; dTDP-glucose; dTDP-4-amino-4,6-dideoxy-D-glucose; Acarbose; dTDP-4-oxo-6-deoxy-D-glucose; Validamycin A; 2-epi-5-epi-Valiolone; 2-epi-5-epi-Valiolone 7-phosphate; 5-epi-Valiolone 7-phosphate; 5-epi-Valiolone; 2-Keto-5-epi-valiolone; Valienone; Valienone 7-phosphate; Salbostatin; Cetoniacytone A; Validoxylamine A; alpha-D-Sedoheptulopyranose 7-phosphate; Acarbose 7IV-phosphate; 5-epi-Valiolol 7-phosphate; 1-epi-Valienol 7-phosphate; 1,7-Diphospho-1-epi-valienol; NDP-1-epi-valienol 7-phosphate; dTDP-acarviose-7-phosphate; 1-epi-Valienol 1-phosphate; NDP-1-epi-valienol; Salbostatin 6'-phosphate; Validamine 7-phosphate; Validone 7-phosphate; Validoxylamine A 7'-phosphate; 2-Amino-5-epi-valiolone; 2-Aminovalienone; Cetoniacytone B; Validamycin B; Valienol 1-phosphate; GDP-valienol; Valienol 7-phosphate

Related pathways
  Pentose phosphate pathway; Amino sugar and nucleotide sugar metabolism
